Valine, leucine, and isoleucine metabolism in Homo sapiens
Subsystem of blankName (saracardoso/Metabolic_Models), a genome-scale metabolic model of Homo sapiens. It holds 58 reactions and 74 genes.

reaction | equation | compartment | EC | gene rule | PMID
MAR03747 | AKG + valine -> 3-methyl-2-oxobutyrate + glutamate | cytosol | 2.6.1.42 | BCAT1 | -
MAR11479: Formation of 2-Hydroxy-Isovalerate | 3-methyl-2-oxobutyrate + H+ + NADH <-> NAD+ + 2-Hydroxy-Isovalerate | cytosol | 1.1.1.27 | (LDHB and LDHA) or LDHB or LDHA or UEVLD or LDHC or LDHAL6A or LDHAL6B | 1429566
MAR03777 | AKG + isoleucine -> 2-oxo-3-methylvalerate + glutamate | cytosol | 2.6.1.42 | BCAT1 | -
MAR11476: Formation of 2-Hydroxy-3-Methyl-Valerate | 2-oxo-3-methylvalerate + H+ + NADH <-> NAD+ + 2-Hydroxy-3-Methyl-Valerate | cytosol | 1.1.1.27 | (LDHB and LDHA) or LDHB or LDHA or UEVLD or LDHC or LDHAL6A or LDHAL6B | 1429566
MAR04797 | 2-methyl-3-oxopropanoate + H2O + NAD+ -> 2 H+ + methylmalonate + NADH | cytosol | 1.2.1.3 | ALDH3A2 or ALDH2 or ALDH1B1 or ALDH9A1 or ALDH7A1 | 10947204, 10989432, 1527093, 16683190, 8120000, 8155713, 8634152, 9787093
MAR06923 | AKG + leucine -> 4-methyl-2-oxopentanoate + glutamate | cytosol | 2.6.1.42, 2.6.1.6 | BCAT1 | -
MAR06924 | 4-methyl-2-oxopentanoate + O2 -> beta-hydroxy-beta-methylbutyrate + CO2 | cytosol | 1.13.11.- | ALOXE3 or ALOX12B or IDO2 | 11027593, 11027593, 11027593, 11027593
MAR06925 | 4-methyl-2-oxopentanoate + H+ + NADH <-> alpha-hydroxyisocaproic acid + NAD+ | cytosol | 1.1.1.- | HSD17B14 or HSD3B7 or DHRS2 or HTATIP2 or RDH10 or MDH1B or RDH12 or CBR4 or CTBP1 or RDH13 or BDH2 or HSD11B1L or SDR9C7 or SDR16C5 or HSD11B2 or SDR42E2 or SDR42E1 or WWOX or AKR1C1 or ADH5 or AKR1B10 or HSD17B11 or AKR1C4 or HSD17B8 or AKR1B15 or RDH14 | 6434570, 6688766
MAR06927 | 2-methylglutaconic acid + CoA + H+ <-> 2-methylglutaconyl-CoA + H2O | mitochondria | 6.4.1.4 | MCCC1 and MCCC2 | 7059658
MAR06926 | 2-methylglutaconyl-CoA + ADP + H+ + Pi <-> ATP + HCO3- + tiglyl-CoA | mitochondria | 6.4.1.4 | MCCC1 and MCCC2 | 7059658
MAR03208 | ATP + HCO3- + propanoyl-CoA -> ADP + H+ + methylmalonyl-CoA + Pi | mitochondria | 6.4.1.3 | PCCB and PCCA | 2740237, 6765947
MAR03213 | methylmalonyl-CoA -> (R)-methylmalonyl-CoA | mitochondria | 5.1.99.1 | MCEE | 11481338, 2862845, 3071715, 13934211, 11481338
MAR03215 | (R)-methylmalonyl-CoA -> succinyl-CoA | mitochondria | 5.4.99.2 | MMUT | 2453061, 6124211, 9285782
MAR08787 | H+ + methylmalonyl-CoA -> CO2 + propanoyl-CoA | mitochondria | 4.1.1.9 | MLYCD | -
MAR03211 | propanoyl-CoA + ubiquinone -> acrylyl-CoA + ubiquinol | mitochondria | 1.3.8.7 | ACADM | 10502673, 3597357, 4062874
MAR03796 | AMP + H+ + propanoyl-CoA <-> CoA + propinol adenylate | mitochondria | 6.2.1.1, 6.2.1.17 | ACSS3 or ACSS2 or ACSS1 | 10843999, 1924964, 2009071, 2884217, 7341659
MAR02146: (S)-Methylmalonyl Coenzyme A Hydrolase | H2O + methylmalonyl-CoA <-> CoA + H+ + methylmalonate | mitochondria | 3.1.2.17 | - | 3071714, 6885824
MAR03763 | CoA + H+ + methylmalonate -> (R)-methylmalonyl-CoA + H2O | mitochondria | 3.1.2.17, 1.2.1.18 | ALDH6A1 | 3071714, 6885824
MAR03773 | 3-methylcrotonyl-CoA + ATP + HCO3- -> 3-methylglutaconyl-CoA + ADP + H+ + Pi | mitochondria | 6.4.1.4 | MCCC1 and MCCC2 | 11401427
MAR03775 | 3-methylglutaconyl-CoA + H2O <-> HMG-CoA | mitochondria | 4.2.1.18 | AUH | 3071703
MAR11495: Formation of 3-Methyl-Glutaconate | 3-methylglutaconyl-CoA + H2O -> CoA + H+ + 3-Methyl-Glutaconate | mitochondria | - | - | 7603789
MAR03783 | 2-methylbutyryl-CoA + ubiquinone <-> tiglyl-CoA + ubiquinol | mitochondria | 1.3.8.1, 1.3.99.12 | ACADS or ACADSB | 6401712
MAR03785 | H2O + tiglyl-CoA -> (S)-3-hydroxy-2-methylbutyryl-CoA | mitochondria | 4.2.1.17 | HADHA and EHHADH and ECHS1 | 10671535, 12467702
MAR03823 | (S)-3-hydroxy-2-methylbutyryl-CoA + NAD+ <-> 2-methylacetoacetyl-CoA + H+ + NADH | mitochondria | 1.1.1.178, 1.1.1.35 | HSD17B10 or HADH | 10329704, 7639524, 8687463
MAR03206 | 2-methylacetoacetyl-CoA + CoA -> acetyl-CoA + propanoyl-CoA | mitochondria | 2.3.1.16 | HADHA and HADHB and ACAA2 | 10064897, 1121274, 15043762, 2575092, 6378901, 7958339
MAR10412: Acetylation of Isoleucine | acetyl-CoA + isoleucine -> CoA + H+ + Acetyl Isoleucine (Chemspider Id: 9964364) | mitochondria | - | - | 24816252
MAR10416: Acetylation of Leucine | acetyl-CoA + leucine -> CoA + H+ + N-Acetylleucine | mitochondria | - | - | 24816252
MAR11482: Formation of 2-Methyl-3-Hydroxy-Butyrate | (S)-3-hydroxy-2-methylbutyryl-CoA + H2O -> CoA + H+ + 2-Methyl-3-Hydroxy-Butyrate | mitochondria | - | - | 10755375, 1861461, 8487503
MAR03769 | 3-methylcrotonyl-CoA + ubiquinol <-> isovaleryl-CoA + ubiquinone | mitochondria | 1.3.8.4 | IVD | 3597357, 9214289
MAR03790 | 2-methyl-3-oxopropanoate + H2O + O2 -> H+ + H2O2 + methylmalonate | cytosol | 1.2.3.1 | AOX1 | 11569919, 16143537
MAR00042: 3-Hydroxyisobutyryl Coenzyme A Hydrolase, Mitochondrial | H2O + (S)-3-Hydroxyisobutyryl Coenzyme A -> 3-hydroxyisobutyrate + CoA + H+ | mitochondria | 3.1.2.4 | - | 8824301
MAR03757 | 3-hydroxyisobutyrate + NAD+ -> 2-methyl-3-oxopropanoate + H+ + NADH | mitochondria | 1.1.1.31, 1.1.1.35 | HSD17B10 or HIBADH or HADH | 10329704, 10989433, 16466957, 16794601, 6773478, 8313870, 8687463
MAR03761 | 2-methyl-3-oxopropanoate + CoA + NAD+ -> (R)-methylmalonyl-CoA + H+ + NADH | mitochondria | 1.2.1.18 | ALDH6A1 | 10989432, 2768248
MAR03795 | 2-methyl-3-oxopropanoate + CoA + NAD+ -> CO2 + NADH + propanoyl-CoA | mitochondria | 1.2.1.27 | ALDH6A1 | 10989432, 1527093, 2768248, 8120000
MAR08088 | 2-methyl-3-oxopropanoate + glutamate <-> AKG + L-3-amino-isobutanoate | mitochondria | 2.6.1.22 | ABAT | -
MAR03744 | AKG + valine -> 3-methyl-2-oxobutyrate + glutamate | mitochondria | 2.6.1.42 | BCAT2 | 12234469, 12504794, 8938168, 9681479, 974100
MAR03748 | 3-methyl-2-oxobutyrate + CoA + NAD+ -> CO2 + isobutyryl-CoA + NADH | mitochondria | 1.2.1.25 | BCKDHB and TMEM91 and BCKDHA | -
MAR06417 | CoA + S-(2-methylpropanoyl)-dihydrolipoamide <-> dihydrolipoamide + isobutyryl-CoA | mitochondria | 2.3.1.168 | DBT | 9665099, 2699399, 9665099, 2699399
MAR03751 | isobutyryl-CoA + ubiquinone -> methacrylyl-CoA + ubiquinol | mitochondria | 1.3.8.1, 1.3.99.12 | ACADS or ACADSB | 12855692, 6401712, 6874697, 3597357
MAR03753 | H2O + methacrylyl-CoA -> 3-hydroxyisobutyryl-CoA | mitochondria | 4.2.1.17 | HADHA and EHHADH and ECHS1 | 10671535, 12467702
MAR03755 | 3-hydroxyisobutyryl-CoA + H2O -> 3-hydroxyisobutyrate + CoA + H+ | mitochondria | 3.1.2.4 | HIBCH | 11580916, 8188708
MAR06416 | 3-methyl-2-oxobutyrate + H+ + lipoamide -> CO2 + S-(2-methylpropanoyl)-dihydrolipoamide | mitochondria | 1.2.4.4 | BCKDHB and TMEM91 and BCKDHA | 11839747, 12387880, 15576032
MAR03792 | 2-methyl-3-oxopropanoate + glutamate <-> AKG + D-3-amino-isobutanoate | mitochondria | 2.6.1.22, 2.6.1.40 | AGXT2 or ABAT | 5773299
MAR03778 | AKG + isoleucine -> 2-oxo-3-methylvalerate + glutamate | mitochondria | 2.6.1.42 | BCAT2 | 12234469, 12504794, 8938168, 9681479, 974100
MAR06419 | 2-oxo-3-methylvalerate + H+ + lipoamide -> CO2 + S-(2-methylbutanoyl)-dihydrolipoamide | mitochondria | 1.2.4.4 | BCKDHB and TMEM91 and BCKDHA | 11839747, 12387880, 15576032
MAR06420 | CoA + S-(2-methylbutanoyl)-dihydrolipoamide -> 2-methylbutyryl-CoA + dihydrolipoamide | mitochondria | 2.3.1.168 | DBT | 1943690
MAR03780 | 2-oxo-3-methylvalerate + CoA + NAD+ -> 2-methylbutyryl-CoA + CO2 + NADH | mitochondria | 1.2.1.25 | BCKDHB and TMEM91 and BCKDHA | -
MAR03765 | AKG + leucine -> 4-methyl-2-oxopentanoate + glutamate | mitochondria | 2.6.1.42, 2.6.1.6 | BCAT2 | 12234469, 12504794, 8938168, 9681479, 974100
MAR06421 | 4-methyl-2-oxopentanoate + H+ + lipoamide -> CO2 + S-(3-methylbutanoyl)-dihydrolipoamide | mitochondria | 1.2.4.4 | BCKDHB and TMEM91 and BCKDHA | 11839747, 12387880, 15576032
MAR06422 | CoA + S-(3-methylbutanoyl)-dihydrolipoamide -> dihydrolipoamide + isovaleryl-CoA | mitochondria | 2.3.1.168 | DBT | 1943690
MAR03767 | 4-methyl-2-oxopentanoate + CoA + NAD+ -> CO2 + isovaleryl-CoA + NADH | mitochondria | 1.2.1.25 | BCKDHB and TMEM91 and BCKDHA | -
MAR03759 | 2-methyl-3-oxopropanoate + H2O + NAD+ -> 2 H+ + methylmalonate + NADH | mitochondria | 1.2.1.3, 1.2.3.1 | ALDH3A2 or ALDH2 or ALDH1B1 or AOX1 or ALDH9A1 or ALDH7A1 | 10947204, 10989432, 1527093, 16683190, 8120000, 8155713, 8634152, 9787093
MAR01521: Methylmalonyl Coenzyme A Decarboxylase | H+ + methylmalonyl-CoA -> CO2 + propanoyl-CoA | cytosol | 4.1.1.9 | MLYCD | 12123667, 12955715
MAR01522: Methylmalonyl Coenzyme A Decarboxylase, Peroxisomal | H+ + methylmalonyl-CoA -> CO2 + propanoyl-CoA | peroxisome | 4.1.1.9 | MLYCD | 12123667, 12955715
MAR09941: Glycine N-Acyltransferase, Phenylacetate | glycine + phenylacetyl-CoA -> CoA + H+ + Phenylacetylglycine_phacgly | cytosol | 2.3.1.13 | - | -
MAR11492: Formation of 3-Hydroxy-3-Methyl-Glutarate | H2O + HMG-CoA -> CoA + H+ + 3-Hydroxy-3-Methyl-Glutarate | cytosol | - | - | 11755680, 20470824
MAR11499: Formation of 3-Methyl-Glutarate | H+ + NADPH + 3-Methyl-Glutaconate -> NADP+ + 3-Methyl-Glutarate | cytosol | - | - | 20882351, 21050883
MAR11525: Formation of 3-Hydroxy-Isovalerate | H2O + 3-Hydroxyisovaleryl Coenzyme A -> CoA + H+ + 3-Hydroxyisovaleric Acid | mitochondria | - | - | 4684367, 7116632

Genes: HADHA, HADHB, ACAA2, PCCB, PCCA, ACADM, MCEE, MMUT, BCAT1, BCAT2, HSD17B10, HIBADH, HADH, ALDH6A1, ALDH3A2, ALDH2, ALDH1B1, ALDH9A1, ALDH7A1, DBT, BCKDHB, TMEM91, BCKDHA, ALOXE3, ALOX12B, IDO2, HSD17B14, HSD3B7, DHRS2, HTATIP2, RDH10, MDH1B, RDH12, CBR4, CTBP1, RDH13, BDH2, HSD11B1L, SDR9C7, SDR16C5, HSD11B2, SDR42E2, SDR42E1, WWOX, AKR1C1, ADH5, AKR1B10, HSD17B11, AKR1C4, HSD17B8, AKR1B15, RDH14, MCCC1, MCCC2, ABAT, MLYCD, ACADS, ACADSB, EHHADH, ECHS1, HIBCH, AOX1, IVD, AUH, AGXT2, ACSS3, ACSS2, ACSS1, LDHB, LDHA, UEVLD, LDHC, LDHAL6A, LDHAL6B